Transport, Outer Membrane Porin in Desulfovibrio desulfuricans subsp desulfuricans str ATCC 27774
Subsystem of EMBL GEMs Desulfovibrio desulfuricans subsp desulfuricans str ATCC 27774, a genome-scale metabolic model of Desulfovibrio desulfuricans subsp desulfuricans str ATCC 27774. It holds 73 reactions and 2 genes.
The model file names no subsystems; reactions are grouped by the subsystem or pathway that their identifiers have in BiGG, VMH, KEGG or MetaCyc, so a group may be only a fragment of its pathway.

1. 2,3-diaminopropionate transport via diffusion
   2,3-diaminopropionate [extracellular space] <-> 2,3-diaminopropionate [periplasm]

2. LalaDgluMdap (tripeptide) transport via diffusion (extracellular to periplasm)
   L-alanine-D-glutamate-meso-2,6-diaminoheptanedioate [extracellular space] <-> L-alanine-D-glutamate-meso-2,6-diaminoheptanedioate [periplasm]

3. 4-hydroxy-benzyl alcohol transport via diffusion (extracellular to periplasm)
   4-Hydroxy-benzyl alcohol [extracellular space] <-> 4-Hydroxy-benzyl alcohol [periplasm]
   Genes: WP_012624489.1 or WP_012625596.1

4. Acetate transport via diffusion (extracellular to periplasm)
   Acetate [extracellular space] <-> Acetate [periplasm]
   Genes: WP_012624489.1 or WP_012625596.1

5. Adenine transport via diffusion (extracellular to periplasm)
   Adenine [extracellular space] <-> Adenine [periplasm]

6. D-alanyl-D-alanine (DalaDala) transport via diffusion (extracellular to periplasm)
   D-Alanyl-D-alanine [extracellular space] <-> D-Alanyl-D-alanine [periplasm]

7. L-alanine transport via diffusion (extracellular to periplasm)
   L-Alanine [extracellular space] <-> L-Alanine [periplasm]

8. GlcNAc-anhMurNAc transport via diffusion (extracellular to periplasm)
   N-Acetyl-D-glucosamine(anhydrous)N-Acetylmuramic acid [extracellular space] <-> N-Acetyl-D-glucosamine(anhydrous)N-Acetylmuramic acid [periplasm]

9. L-arginine transport via diffusion (extracellular to periplasm)
   L-Arginine [extracellular space] <-> L-Arginine [periplasm]

10. L-asparagine transport via diffusion (extracellular to periplasm)
   L-Asparagine [extracellular space] <-> L-Asparagine [periplasm]

11. Arsenite transport via diffusion (extracellular to periplasm)
   Arsenite [extracellular space] <-> Arsenite [periplasm]

12. L-aspartate transport via diffusion (extracellular to periplasm)
   L-Aspartate [extracellular space] <-> L-Aspartate [periplasm]

13. Beta-alanine transport via diffusion (extracellular to periplasm)
   Beta-Alanine [extracellular space] <-> Beta-Alanine [periplasm]

14. Butyrate transport via diffusion (extracellular to periplasm)
   Butyrate (n-C4:0) [extracellular space] <-> Butyrate (n-C4:0) [periplasm]
   Genes: WP_012624489.1 or WP_012625596.1

15. Calcium (Ca+2) transport via diffusion (extracellular to periplasm), EC 3.6.3.8
   Calcium [extracellular space] <-> Calcium [periplasm]
   Genes: WP_012624489.1 or WP_012625596.1

16. Cadmium (Cd+2) transport via diffusion (extracellular to periplasm)
   Cadmium [extracellular space] <-> Cadmium [periplasm]
   Genes: WP_012624489.1 or WP_012625596.1

17. Chloride (Cl-1) transport via diffusion (extracellular to periplasm)
   Chloride [extracellular space] <-> Chloride [periplasm]
   Genes: WP_012624489.1 or WP_012625596.1

18. CO2 transport via diffusion (extracellular to periplasm)
   CO2 [extracellular space] <-> CO2 [periplasm]
   Genes: WP_012624489.1 or WP_012625596.1

19. Cobalt (Co+2) transport via diffusion (extracellular to periplasm)
   Co2+ [extracellular space] <-> Co2+ [periplasm]
   Genes: WP_012624489.1 or WP_012625596.1

20. Copper (Cu+2) transport via diffusion (extracellular to periplasm)
   Cu2+ [extracellular space] <-> Cu2+ [periplasm]
   Genes: WP_012624489.1 or WP_012625596.1

21. Decanoate transport via diffusion (extracellular to periplasm)
   Decanoate (n-C10:0) [extracellular space] <-> Decanoate (n-C10:0) [periplasm]

22. D-lactate transport via diffusion (extracellular to periplasm)
   D-Lactate [extracellular space] <-> D-Lactate [periplasm]

23. D-serine transport via diffusion (extracellular to periplasm)
   D-Serine [extracellular space] <-> D-Serine [periplasm]

24. Ethanol transport via diffusion (extracellular to periplasm)
   Ethanol [extracellular space] <-> Ethanol [periplasm]
   Genes: WP_012624489.1 or WP_012625596.1

25. Iron (II) transport via diffusion (extracellular to periplasm)
   Fe2+ [extracellular space] <-> Fe2+ [periplasm]
   Genes: WP_012624489.1 or WP_012625596.1

26. Formate transport via diffusion (extracellular to periplasm)
   Formate [extracellular space] <-> Formate [periplasm]
   Genes: WP_012624489.1 or WP_012625596.1

27. Fumarate transport via diffusion (extracellular to periplasm)
   Fumarate [extracellular space] <-> Fumarate [periplasm]

28. Glycero-3-phosphoethanolamine transport via diffusion (extracellular to periplasm)
   Sn-Glycero-3-phosphoethanolamine [extracellular space] <-> Sn-Glycero-3-phosphoethanolamine [periplasm]

29. D-glucuronat transport via diffusion (extracellular to periplasm)
   D-Glucuronate [extracellular space] <-> D-Glucuronate [periplasm]
   Genes: WP_012624489.1 or WP_012625596.1

30. L-glutamine transport via diffusion (extracellular to periplasm)
   L-Glutamine [extracellular space] <-> L-Glutamine [periplasm]

31. Glycerol transport via diffusion (extracellular to periplasm)
   Glycerol [extracellular space] <-> Glycerol [periplasm]
   Genes: WP_012624489.1 or WP_012625596.1

32. Glycine transport via diffusion (extracellular to periplasm)
   Glycine [extracellular space] <-> Glycine [periplasm]

33. Glutathione transport via diffusion (extracellular to periplasm)
   Reduced glutathione [extracellular space] <-> Reduced glutathione [periplasm]

34. H2O transport via diffusion (extracellular to periplasm)
   H2O [extracellular space] <-> H2O [periplasm]
   Genes: WP_012624489.1 or WP_012625596.1 (can also be spontaneous)

35. H2s transport via diffusion (extracellular to periplasm)
   Hydrogen sulfide [extracellular space] <-> Hydrogen sulfide [periplasm]

36. Hydrogen transport via diffusion (extracellular to periplasm)
   H2 [extracellular space] <-> H2 [periplasm]
   Genes: WP_012624489.1 or WP_012625596.1

37. Proton transport via diffusion (extracellular to periplasm)
   H+ [extracellular space] <-> H+ [periplasm]
   Genes: WP_012624489.1 or WP_012625596.1

38. Hypoxanthine transport via diffusion (extracellular to periplasm)
   Hypoxanthine [extracellular space] <-> Hypoxanthine [periplasm]
   Genes: WP_012624489.1 or WP_012625596.1

39. L-idonate transport via diffusion (extracellular to periplasm)
   L-Idonate [extracellular space] <-> L-Idonate [periplasm]

40. L-isoleucine transport via diffusion (extracellular to periplasm)
   L-Isoleucine [extracellular space] <-> L-Isoleucine [periplasm]
   Genes: WP_012624489.1 or WP_012625596.1

41. Potassium transport via diffusion (extracellular to periplasm)
   Potassium [extracellular space] <-> Potassium [periplasm]
   Genes: WP_012624489.1 or WP_012625596.1

42. L-leucine transport via diffusion (extracellular to periplasm)
   L-Leucine [extracellular space] <-> L-Leucine [periplasm]
   Genes: WP_012624489.1 or WP_012625596.1

43. L-lactate transport via diffusion (extracellular to periplasm)
   L-Lactate [extracellular space] <-> L-Lactate [periplasm]

44. L-lysine transport via diffusion (extracellular to periplasm)
   L-Lysine [extracellular space] <-> L-Lysine [periplasm]
   Genes: WP_012624489.1 or WP_012625596.1

45. D-Malate transport via diffusion (extracellular to periplasm)
   D-Malate [extracellular space] <-> D-Malate [periplasm]

46. Methanol transport via diffusion (extracellular to periplasm)
   Methanol [extracellular space] <-> Methanol [periplasm]
   Genes: WP_012624489.1 or WP_012625596.1

47. Magnesium (Mg+2) transport via diffusion (extracellular to periplasm)
   Magnesium [extracellular space] <-> Magnesium [periplasm]
   Genes: WP_012624489.1 or WP_012625596.1

48. Manganese (Mn+2) transport via diffusion (extracellular to periplasm)
   Mn2+ [extracellular space] <-> Mn2+ [periplasm]
   Genes: WP_012624489.1 or WP_012625596.1

49. Nitrious oxide transport via diffusion (extracellular to periplasm)
   Nitrous oxide [extracellular space] <-> Nitrous oxide [periplasm]

50. Sodium transport via diffusion (extracellular to periplasm)
   Sodium [extracellular space] <-> Sodium [periplasm]
   Genes: WP_012624489.1 or WP_012625596.1

51. Ammonia transport via diffusion (extracellular to periplasm)
   Ammonium [extracellular space] <-> Ammonium [periplasm]
   Genes: WP_012624489.1 or WP_012625596.1 (can also be spontaneous)

52. Nickel transport via diffusion (extracellular to periplasm)
   Nickel [extracellular space] <-> Nickel [periplasm]
   Genes: WP_012624489.1 or WP_012625596.1

53. Nitrite transport via diffusion (extracellular to periplasm)
   Nitrite [extracellular space] <-> Nitrite [periplasm]
   Genes: WP_012624489.1 or WP_012625596.1

54. Nitrate transport via diffusion (extracellular to periplasm)
   Nitrate [extracellular space] <-> Nitrate [periplasm]
   Genes: WP_012624489.1 or WP_012625596.1

55. Oxaloacetate transport via diffusion extracellular to periplasm, EC 5.3.2.2
   Oxaloacetate [extracellular space] <-> Oxaloacetate [periplasm]

56. Octanoate transport via diffusion (extracellular to periplasm)
   Octanoate (n-C8:0) [extracellular space] <-> Octanoate (n-C8:0) [periplasm]

57. Orotate transport via diffusion (extracellular to periplasm)
   Orotate [extracellular space] <-> Orotate [periplasm]

58. L-phenylalanine transport via diffusion (extracellular to periplasm)
   L-Phenylalanine [extracellular space] <-> L-Phenylalanine [periplasm]

59. Phosphate transport via diffusion (extracellular to periplasm)
   Phosphate [extracellular space] <-> Phosphate [periplasm]
   Genes: WP_012624489.1 or WP_012625596.1

60. Propionate transport via diffusion
   Propionate (n-C3:0) [extracellular space] <-> Propionate (n-C3:0) [periplasm]
   Genes: WP_012624489.1 or WP_012625596.1

61. Pyruvate transport via diffusion (extracellular to periplasm)
   Pyruvate [extracellular space] <-> Pyruvate [periplasm]
   Genes: WP_012624489.1 or WP_012625596.1

62. Quinate transport via diffusion (extracellular to periplasm)
   Quinate [extracellular space] <-> Quinate [periplasm]

63. Shikimate transport via diffusion (extracellular to periplasm)
   Shikimate [extracellular space] <-> Shikimate [periplasm]

64. Sulfite transport via diffusion (extracellular to periplasm)
   Sulfite [extracellular space] <-> Sulfite [periplasm]
   Genes: WP_012624489.1 or WP_012625596.1

65. Sulfate transport via diffusion (extracellular to periplasm)
   Sulfate [extracellular space] <-> Sulfate [periplasm]
   Genes: WP_012624489.1 or WP_012625596.1

66. Spermidine transport via diffusion (extracellular to periplasm)
   Spermidine [extracellular space] <-> Spermidine [periplasm]

67. Succinate transport via diffusion (extracellular to periplasm)
   Succinate [extracellular space] <-> Succinate [periplasm]

68. Taurine transport via diffusion (extracellular to periplasm)
   Taurine [extracellular space] <-> Taurine [periplasm]
   Genes: WP_012624489.1 or WP_012625596.1

69. L-threonine transport via diffusion (extracellular to periplasm)
   L-Threonine [extracellular space] <-> L-Threonine [periplasm]

70. L-tryptophan transport via diffusion (extracellular to periplasm)
   L-Tryptophan [extracellular space] <-> L-Tryptophan [periplasm]

71. Thiosulfate transport via diffusion (extracellular to periplasm)
   Thiosulfate [extracellular space] <-> Thiosulfate [periplasm]
   Genes: WP_012624489.1 or WP_012625596.1

72. L-valine transport via diffusion (extracellular to periplasm)
   L-Valine [extracellular space] <-> L-Valine [periplasm]
   Genes: WP_012624489.1 or WP_012625596.1

73. Zinc (Zn+2) transport via diffusion (extracellular to periplasm)
   Zinc [extracellular space] <-> Zinc [periplasm]
   Genes: WP_012624489.1 or WP_012625596.1

Genes: WP_012624489.1, WP_012625596.1